BiGGr 562_46750: Unassigned
Organism: Escherichia coli (genome 562.46750)
26 reactions and 38 genes.
The model file names no subsystems; reactions are grouped by the subsystem or pathway that their identifiers have in BiGG, VMH, KEGG or MetaCyc, so a group may be only a fragment of its pathway.

1. HCO3 equilibration reaction (H2CO3D)
   carbon dioxide + water <=> hydrogencarbonate + hydron  (cytosol)
   Genes: HAKCLJGL_04550 or HAKCLJGL_04288

2. superoxide dismutase (SPODM_1)
   2 hydron + 2 superoxide => hydrogen peroxide + dioxygen  (cytosol)
   Genes: HAKCLJGL_05168 or HAKCLJGL_02347 or (HAKCLJGL_02886 and HAKCLJGL_03551)

3. uricase (URIC), EC 1.7.3.3
   2 water + dioxygen + 7H-purine-2,6,8-triol => 1-(5-hydroxy-2-oxo-2,3-dihydroimidazol-4-yl)urea + carbon dioxide + hydrogen peroxide  (cytosol)

4. NADH peroxidase (NADHPO), EC 1.11.1.1
   hydrogen peroxide + hydron + NADH(2-) => 2 water + NAD(1-)  (cytosol)
   Genes: HAKCLJGL_04031 and HAKCLJGL_04032

5. betaine-aldehyde dehydrogenase (BETALDHx), EC 1.2.1.8
   betaine aldehyde + water + NAD(1-) => glycine betaine + 2 hydron + NADH(2-)  (cytosol)
   Genes: HAKCLJGL_04322

6. choline dehydrogenase (CHOLD), EC 1.1.1, 1.1.1.1
   choline + NAD(1-) => betaine aldehyde + hydron + NADH(2-)  (cytosol)
   Genes: HAKCLJGL_04323

7. betaine-aldehyde dehydrogenase (BETALDHy), EC 1.2.1.8
   betaine aldehyde + water + NADP(3-) => glycine betaine + 2 hydron + NADPH(4-)  (cytosol)
   Genes: HAKCLJGL_04322

8. Flavodoxin reductase (NADPH) (__Ecoli_panGEMs__FLDR2)
   2 Flavodoxin semi oxidized + NADPH(4-) => 2 Flavodoxin reduced + hydron + NADP(3-)  (cytosol)
   Genes: (HAKCLJGL_05153 and HAKCLJGL_00915) or (HAKCLJGL_05153 and HAKCLJGL_03956)

9. Cyanide sulfurtransferase (__Ecoli_panGEMs__CYANST)
   Thiosulfate + hydrogen cyanide => hydron + sulfite + thiocyanate  (cytosol)
   Genes: HAKCLJGL_00414 or HAKCLJGL_01169 or HAKCLJGL_01314

10. catalase (CAT), EC 1.11.1.21, 1.11.1.6
   2 hydrogen peroxide => 2 water + dioxygen  (cytosol)
   Genes: HAKCLJGL_02270 or HAKCLJGL_05129

11. superoxide dismutase (SPODMpp), EC 1.15.1.1
   2 hydron + 2 superoxide => hydrogen peroxide + dioxygen  (periplasm)
   Genes: HAKCLJGL_02357

12. Phosphonate hydrogenase (periplasm) (PPTHpp)
   water + hydrogenphosphite => dihydrogen + hydrogenphosphate  (periplasm)
   Genes: HAKCLJGL_04245

13. Glutaredoxin reductase (__Ecoli_panGEMs__GRXR)
   Glutaredoxin (oxidized) + 2 glutathionate(1-) => Glutaredoxin (reduced) + glutathione disulfide(2-)  (cytosol)
   Genes: HAKCLJGL_03246 or HAKCLJGL_00186 or HAKCLJGL_02349 or HAKCLJGL_03737

14. Trans-aconitate methyltransferase (ACONMT), EC 2.1.1.144
   trans-aconitate(3-) + (S)-S-adenosyl-L-methionine => (2E)-3-(methoxycarbonyl)pent-2-enedioate(2-) + S-adenosyl-L-homocysteine zwitterion  (cytosol)
   Genes: HAKCLJGL_02748

15. Selenophosphate synthase (__Ecoli_panGEMs__SELNPS)
   ATP(4-) + water + selanide => Selenophosphate + adenosine 5'-monophosphate(2-) + hydrogenphosphate  (cytosol)
   Genes: HAKCLJGL_02238

16. Apolipoprotein N-acyltransferase (phosphatidylethanolamine, periplasm) (__Ecoli_panGEMs__ALPATE160pp)
   Applipoprotein + 1,2-dihexadecanoyl-sn-glycero-3-phosphoethanolamine zwitterion => 2-hexadecanoyl-sn-glycero-3-phosphoethanolamine zwitterion + Lipoprotein  (periplasm)
   Genes: HAKCLJGL_02325 and HAKCLJGL_03980

17. Apolipoprotein N-acyltransferase (phosphatidylglycerol, periplasm) (__Ecoli_panGEMs__ALPATG160pp)
   Applipoprotein + Phosphatidylglycerol (dihexadecanoyl, n-C16:0) => 2-Acyl-sn-glycero-3-phosphoglycerol (n-C16:0) + Lipoprotein  (periplasm)
   Genes: HAKCLJGL_02325 and HAKCLJGL_03980

18. Hydrogen peroxide reductase (thioredoxin) (__Ecoli_panGEMs__THIORDXi)
   Reduced thioredoxin + hydrogen peroxide => Oxidized thioredoxin + 2 water  (cytosol)
   Genes: (HAKCLJGL_05305 and HAKCLJGL_01360) or HAKCLJGL_02291 or (HAKCLJGL_01252 and HAKCLJGL_01360)

19. DsbC:glutathione thiotransferase (__Ecoli_panGEMs__DSBCGT)
   Protein disulfide isomerase II (oxidized) + 2 glutathionate(1-) => Protein disulfide isomerase II (reduced) + glutathione disulfide(2-)  (periplasm)
   Genes: HAKCLJGL_00917

20. DsbG:glutathione thiotransferase (__Ecoli_panGEMs__DSBGGT)
   Periplasmic disulfide isomerase/thiol-disulphide oxidase (oxidized) + 2 glutathionate(1-) => Periplasmic disulfide isomerase/thiol-disulphide oxidase (reduced) + glutathione disulfide(2-)  (periplasm)
   Genes: HAKCLJGL_04033

21. DsbA protein reoxidation reaction (aerobic) (__Ecoli_panGEMs__DSBAO1)
   Periplasmic protein disulfide isomerase I (reduced) [periplasm] + ubiquinone-8 [cytosol] => Periplasmic protein disulfide isomerase I (oxidized) [periplasm] + ubiquinol-8 [cytosol]
   Genes: HAKCLJGL_03021 and HAKCLJGL_05224

22. DsbA protein reoxidation reaction (anaerobic) (__Ecoli_panGEMs__DSBAO2)
   Periplasmic protein disulfide isomerase I (reduced) [periplasm] + menaquinone-8 [cytosol] => Periplasmic protein disulfide isomerase I (oxidized) [periplasm] + menaquinol-8 [cytosol]
   Genes: HAKCLJGL_03021 and HAKCLJGL_05224

23. DsbD reductase (__Ecoli_panGEMs__DSBDR)
   Fused thiol:disulfide interchange protein (oxidized) + Reduced thioredoxin => Fused thiol:disulfide interchange protein (reduced) + Oxidized thioredoxin  (cytosol)
   Genes: (HAKCLJGL_01252 and HAKCLJGL_04921) or (HAKCLJGL_05305 and HAKCLJGL_04921)

24. tellurite methyltransferase (TEO2M)
   (S)-S-adenosyl-L-methionine + tellurite => S-adenosyl-L-homocysteine zwitterion + methanetelluronate(1-)  (cytosol)
   Genes: HAKCLJGL_02840

25. glutathione peridoxase (GTHPi), EC 1.11.1.9
   2 glutathionate(1-) + hydrogen peroxide => glutathione disulfide(2-) + 2 water  (cytosol)
   Genes: HAKCLJGL_02291

26. aconitate isomerase (spontaneous) (ACONIs), EC 5.3.3.7
   trans-aconitate(3-) <=> cis-aconitate(3-)  (cytosol)
   Genes: none (spontaneous)

Genes: HAKCLJGL_04550, HAKCLJGL_04288, HAKCLJGL_04322, HAKCLJGL_00414, HAKCLJGL_01169, HAKCLJGL_01314, HAKCLJGL_05168, HAKCLJGL_02347, HAKCLJGL_02886, HAKCLJGL_03551, HAKCLJGL_02270, HAKCLJGL_05129, HAKCLJGL_02357, HAKCLJGL_04245, HAKCLJGL_04323, HAKCLJGL_03246, HAKCLJGL_00186, HAKCLJGL_02349, HAKCLJGL_03737, HAKCLJGL_02748, HAKCLJGL_02238, HAKCLJGL_02325, HAKCLJGL_03980, HAKCLJGL_05305, HAKCLJGL_01360, HAKCLJGL_02291, HAKCLJGL_01252, HAKCLJGL_00917, HAKCLJGL_04033, HAKCLJGL_03021, HAKCLJGL_05224, HAKCLJGL_04921, HAKCLJGL_04031, HAKCLJGL_04032, HAKCLJGL_05153, HAKCLJGL_00915, HAKCLJGL_03956, HAKCLJGL_02840